A KEGG organism pathway
Organism: Verticillium alfalfae (Eukaryotes > Fungi > Ascomycetes > Sordariomycetes)
Genes are placed on KEGG's reference pathway by orthology. The organism may not use every step.

Reaction sequence 1
Step 1: ADP => dADP. dADP + Thioredoxin disulfide + H2O <=> Thioredoxin + ADP (R02017, EC 1.17.4.1). Catalysed by ribonucleoside-diphosphate reductase subunit M1: VDBG_01511; ribonucleoside-diphosphate reductase subunit M2: VDBG_06996.
Step 2: dADP <=> dATP. ATP + dADP <=> ADP + dATP (R01137, EC 2.7.4.6). Catalysed by nucleoside-diphosphate kinase: VDBG_07668.
Step 3: New starting compound: GDP => dGDP. dGDP + Thioredoxin disulfide + H2O <=> GDP + Thioredoxin (R02019, EC 1.17.4.1). Catalysed by ribonucleoside-diphosphate reductase subunit M1: VDBG_01511; ribonucleoside-diphosphate reductase subunit M2: VDBG_06996.
Step 4: dGDP <=> dGTP. ATP + dGDP <=> ADP + dGTP (R01857, EC 2.7.4.6). Catalysed by nucleoside-diphosphate kinase: VDBG_07668.
Step 5: New starting compound: CDP => dCDP. dCDP + Thioredoxin disulfide + H2O <=> Thioredoxin + CDP (R02024, EC 1.17.4.1). Catalysed by ribonucleoside-diphosphate reductase subunit M1: VDBG_01511; ribonucleoside-diphosphate reductase subunit M2: VDBG_06996.
Step 6: dCDP <=> dCTP. ATP + dCDP <=> ADP + dCTP (R02326, EC 2.7.4.6). Catalysed by nucleoside-diphosphate kinase: VDBG_07668.
Step 7: New starting compound: UDP <=> dUDP. dUDP + Thioredoxin disulfide + H2O <=> Thioredoxin + UDP (R02018, EC 1.17.4.1). Catalysed by ribonucleoside-diphosphate reductase subunit M1: VDBG_01511; ribonucleoside-diphosphate reductase subunit M2: VDBG_06996.
Step 8: dUDP <=> dUTP. ATP + dUDP <=> ADP + dUTP (R02331, EC 2.7.4.6). Catalysed by nucleoside-diphosphate kinase: VDBG_07668.

Reaction sequence 2
Step 1: UDP <=> dUDP. Reaction R02018 (VDBG_01511, VDBG_06996), as in step 7 of reaction sequence 1.
Step 2: dUDP <=> dUTP. Reaction R02331 (VDBG_07668), as in step 8 of reaction sequence 1.
Step 3: dUTP => dUMP. dUTP + H2O <=> dUMP + Diphosphate (R02100, EC 3.6.1.23). Catalysed by dUTP diphosphatase: VDBG_04772.
Step 4: dUMP => dTMP. dUMP + 5,10-Methylenetetrahydrofolate <=> Dihydrofolate + dTMP (R02101, EC 2.1.1.45). Catalysed by thymidylate synthase: VDBG_03491.
Step 5: dTMP => dTDP. ATP + dTMP <=> ADP + dTDP (R02094, EC 2.7.4.9). Catalysed by dTMP kinase: VDBG_06440.
Step 6: dTDP <=> dTTP. ATP + dTDP <=> ADP + dTTP (R02093, EC 2.7.4.6). Catalysed by nucleoside-diphosphate kinase: VDBG_07668.

Reaction sequence 3
Step 1: IMP => N6-(1,2-Dicarboxyethyl)-AMP. GTP + IMP + L-Aspartate <=> GDP + Orthophosphate + N6-(1,2-Dicarboxyethyl)-AMP (R01135, EC 6.3.4.4). Catalysed by adenylosuccinate synthase: VDBG_04738.
Step 2: N6-(1,2-Dicarboxyethyl)-AMP => AMP. N6-(1,2-Dicarboxyethyl)-AMP <=> Fumarate + AMP (R01083, EC 4.3.2.2). Catalysed by adenylosuccinate lyase: VDBG_08011.
Step 3: AMP <=> ADP. ATP + AMP <=> 2 ADP (R00127, EC 2.7.4.3). Catalysed by adenylate kinase: VDBG_04000; adenylate kinase: VDBG_00013. Alternatively: Nucleoside triphosphate + AMP <=> NDP + ADP (R00333, EC 2.7.4.10). Catalysed by nucleoside-triphosphate--adenylate kinase: VDBG_03814.
Step 4: ADP <=> ATP. ATP + NDP <=> ADP + Nucleoside triphosphate (R00331, EC 2.7.4.6). Catalysed by nucleoside-diphosphate kinase: VDBG_07668.

Reaction sequence 4
Step 1: IMP => Xanthosine 5'-phosphate. IMP + NAD+ + H2O <=> Xanthosine 5'-phosphate + NADH + H+ (R01130, EC 1.1.1.205). Catalysed by IMP dehydrogenase: VDBG_03785.
Step 2: Xanthosine 5'-phosphate => GMP. ATP + Xanthosine 5'-phosphate + Ammonia <=> AMP + Diphosphate + GMP (R01230, EC 6.3.5.2). Catalysed by GMP synthase (glutamine-hydrolysing): VDBG_05169. Alternatively: ATP + Xanthosine 5'-phosphate + L-Glutamine + H2O <=> AMP + Diphosphate + GMP + L-Glutamate (R01231, EC 6.3.5.2). Catalysed by GMP synthase (glutamine-hydrolysing): VDBG_05169.
Step 3: GMP <=> GDP. ATP + GMP <=> ADP + GDP (R00332, EC 2.7.4.8). Catalysed by guanylate kinase: VDBG_02482, VDBG_03338.
Step 4: GDP <=> GTP. ATP + GDP <=> ADP + GTP (R00330, EC 2.7.4.6). Catalysed by nucleoside-diphosphate kinase: VDBG_07668.

Further reactions
AMP => IMP. AMP + H2O <=> IMP + Ammonia (R00181, EC 3.5.4.6). Catalysed by AMP deaminase: VDBG_05096.
Adenosine => Inosine. Adenosine + H2O <=> Inosine + Ammonia (R01560, EC 3.5.4.4). Catalysed by adenosine deaminase: VDBG_01237, VDBG_05794; adenosine deaminase CECR1: VDBG_00568, VDBG_07914, VDBG_08412.
Hypoxanthine => Xanthine. Hypoxanthine + NAD+ + H2O <=> Xanthine + NADH + H+ (R01768, EC 1.17.1.4). Catalysed by xanthine dehydrogenase/oxidase: VDBG_05801.
Hypoxanthine => Xanthine. Hypoxanthine + Oxygen + H2O <=> Xanthine + Hydrogen peroxide (R01769, EC 1.17.3.2). Catalysed by xanthine dehydrogenase/oxidase: VDBG_05801.
UDP <=> UTP. ATP + UDP <=> ADP + UTP (R00156, EC 2.7.4.6). Catalysed by nucleoside-diphosphate kinase: VDBG_07668.
CTP <=> CDP. ATP + CDP <=> ADP + CTP (R00570, EC 2.7.4.6). Catalysed by nucleoside-diphosphate kinase: VDBG_07668.
Guanine => Xanthine. Guanine + H2O <=> Xanthine + Ammonia (R01676, EC 3.5.4.3). Catalysed by guanine deaminase: VDBG_09896.
ADP => AMP. ADP + H2O <=> AMP + Orthophosphate (R00122, EC 3.6.1.5). Catalysed by Golgi apyrase: VDBG_08237.
GDP => GMP. GDP + H2O <=> GMP + Orthophosphate (R00328, EC 3.6.1.5). Catalysed by Golgi apyrase: VDBG_08237.
dGMP => Deoxyguanosine. dGMP + H2O <=> Deoxyguanosine + Orthophosphate (R01968, EC 3.1.3.89). Catalysed by 5'-deoxynucleotidase: VDBG_01148, VDBG_01891.
dGMP <=> dGDP. ATP + dGMP <=> ADP + dGDP (R02090, EC 2.7.4.8). Catalysed by guanylate kinase: VDBG_02482, VDBG_03338.
CDP => CMP. CDP + H2O <=> CMP + Orthophosphate (R00514, EC 3.6.1.5). Catalysed by Golgi apyrase: VDBG_08237.
Uracil => UMP. UMP + Diphosphate <=> Uracil + 5-Phospho-alpha-D-ribose 1-diphosphate (R00966, EC 2.4.2.9). Catalysed by uracil phosphoribosyltransferase: VDBG_00008, VDBG_06666.
Uridine => UMP. ATP + Uridine <=> ADP + UMP (R00964, EC 2.7.1.48). Catalysed by uridine kinase: VDBG_08341.
Uridine => UMP. GTP + Uridine <=> GDP + UMP (R00968, EC 2.7.1.48). Catalysed by uridine kinase: VDBG_08341.
Uridine => Uracil. Uridine + H2O <=> Uracil + D-Ribose (R01080, EC 3.2.2.3). Catalysed by uridine nucleosidase: VDBG_04616.
Cytidine => CMP. ATP + Cytidine <=> ADP + CMP (R00513, EC 2.7.1.48). Catalysed by uridine kinase: VDBG_08341.
Cytidine => CMP. GTP + Cytidine <=> GDP + CMP (R00517, EC 2.7.1.48). Catalysed by uridine kinase: VDBG_08341.
Cytidine => Uridine. Cytidine + H2O <=> Uridine + Ammonia (R01878, EC 3.5.4.5). Catalysed by cytidine deaminase: VDBG_04748.
dUMP => dUDP. ATP + dUMP <=> ADP + dUDP (R02098, EC 2.7.4.9). Catalysed by dTMP kinase: VDBG_06440.
dUMP => Deoxyuridine. dUMP + H2O <=> Deoxyuridine + Orthophosphate (R02102, EC 3.1.3.89). Catalysed by 5'-deoxynucleotidase: VDBG_01148, VDBG_01891.
dCMP => Deoxycytidine. dCMP + H2O <=> Deoxycytidine + Orthophosphate (R01664, EC 3.1.3.89). Catalysed by 5'-deoxynucleotidase: VDBG_01148, VDBG_01891.
Deoxycytidine => Deoxyuridine. Deoxycytidine + H2O <=> Deoxyuridine + Ammonia (R02485, EC 3.5.4.5). Catalysed by cytidine deaminase: VDBG_04748.
dTMP => Thymidine. dTMP + H2O <=> Thymidine + Orthophosphate (R01569, EC 3.1.3.89). Catalysed by 5'-deoxynucleotidase: VDBG_01148, VDBG_01891.
dTDP => dTMP. dTDP + H2O <=> dTMP + Orthophosphate (R02092, EC 3.6.1.5). Catalysed by Golgi apyrase: VDBG_08237.
dTTP => dTDP. dTTP + H2O <=> dTDP + Orthophosphate (R02095, EC 3.6.1.5). Catalysed by Golgi apyrase: VDBG_08237.
dTTP => dTMP. dTTP + H2O <=> dTMP + Diphosphate (R11323, EC 3.6.1.-). Catalysed by nucleoside triphosphate pyrophosphatase: VDBG_07368.
Adenosine <=> AMP. ATP + Adenosine <=> ADP + AMP (R00185, EC 2.7.1.20). Catalysed by adenosine kinase: VDBG_06881.
ATP => ADP. ATP + H2O <=> ADP + Orthophosphate (R00086, EC 3.6.1.5). Catalysed by Golgi apyrase: VDBG_08237.
GTP => GDP. GTP + H2O <=> GDP + Orthophosphate (R00335, EC 3.6.1.5). Catalysed by Golgi apyrase: VDBG_08237.
UTP => UDP. UTP + H2O <=> UDP + Orthophosphate (R00159, EC 3.6.1.5). Catalysed by Golgi apyrase: VDBG_08237.
UTP => UMP. UTP + H2O <=> UMP + Diphosphate (R00662, EC 3.6.1.-). Catalysed by nucleoside triphosphate pyrophosphatase: VDBG_07368.
CTP => CMP. CTP + H2O <=> CMP + Diphosphate (R00515, EC 3.6.1.-). Catalysed by nucleoside triphosphate pyrophosphatase: VDBG_07368.
CTP => CDP. CTP + H2O <=> CDP + Orthophosphate (R00569, EC 3.6.1.5). Catalysed by Golgi apyrase: VDBG_08237.
XTP => Xanthosine 5'-phosphate. XTP + H2O <=> Xanthosine 5'-phosphate + Diphosphate (R02720, EC 3.6.1.66). Catalysed by XTP/dITP diphosphohydrolase: VDBG_00012.
dIDP <=> dITP. ATP + dIDP <=> ADP + dITP (R03530, EC 2.7.4.6). Catalysed by nucleoside-diphosphate kinase: VDBG_07668.
dITP => 2'-Deoxyinosine 5'-phosphate. dITP + H2O <=> 2'-Deoxyinosine 5'-phosphate + Diphosphate (R03531, EC 3.6.1.66). Catalysed by XTP/dITP diphosphohydrolase: VDBG_00012.
2'-Deoxyinosine 5'-phosphate => Deoxyinosine. 2'-Deoxyinosine 5'-phosphate + H2O <=> Deoxyinosine + Orthophosphate (R12958, EC 3.1.3.89). Catalysed by 5'-deoxynucleotidase: VDBG_01148, VDBG_01891.
ITP => IDP. ITP + H2O <=> IDP + Orthophosphate (R00719, EC 3.6.1.5). Catalysed by Golgi apyrase: VDBG_08237.
IDP <=> ITP. ATP + IDP <=> ADP + ITP (R00722, EC 2.7.4.6). Catalysed by nucleoside-diphosphate kinase: VDBG_07668.
IDP => IMP. IDP + H2O <=> IMP + Orthophosphate (R00961, EC 3.6.1.5). Catalysed by Golgi apyrase: VDBG_08237.
dAMP <=> dADP. ATP + dAMP <=> ADP + dADP (R01547, EC 2.7.4.3). Catalysed by adenylate kinase: VDBG_04000; adenylate kinase: VDBG_00013.
dAMP => Deoxyadenosine. dAMP + H2O <=> Deoxyadenosine + Orthophosphate (R02088, EC 3.1.3.89). Catalysed by 5'-deoxynucleotidase: VDBG_01148, VDBG_01891.
Deoxyadenosine => Deoxyinosine. Deoxyadenosine + H2O <=> Deoxyinosine + Ammonia (R02556, EC 3.5.4.4). Catalysed by adenosine deaminase: VDBG_01237, VDBG_05794; adenosine deaminase CECR1: VDBG_00568, VDBG_07914, VDBG_08412.

This pathway is Nucleotide metabolism - Verticillium alfalfae.
KEGG pathway val01232
Class: Pathway map

Modules complete in this genome
Adenine ribonucleotide biosynthesis, IMP => ADP,ATP (M00049)
Guanine ribonucleotide biosynthesis, IMP => GDP,GTP (M00050)
Deoxyribonucleotide biosynthesis, ADP/GDP/CDP/UDP => dATP/dGTP/dCTP/dUTP (M00053)
Pyrimidine deoxyribonucleotide biosynthesis, UDP => dTTP (M00938)
